Nucleotide interconversion in Bifidobacterium bifidum S17
Subsystem of AGORA2 Bifidobacterium bifidum S17, a genome-scale metabolic model of Bifidobacterium bifidum S17, version 2.01. It holds 47 reactions and 23 genes.

1. 2,3-Cyclic UMP 3-nucleotidohydrolase, EC 3.1.4.16
   2,3-cyclic UMP(1-) + H2O → 3-UMP(2-) + H+  (cytosol)
   Genes: 883062.8.peg.1523

2. 2,3-Cyclic CMP 3-nucleotidohydrolase, EC 3.1.4.16
   2,3-Cyclic CMP + H2O → 3-cmp + H+  (cytosol)
   Genes: 883062.8.peg.1523

3. 2,3-Cyclic AMP 3-nucleotidohydrolase, EC 3.1.4.16
   2,3-Cyclic AMP + H2O → 3-AMP(2-) + H+  (cytosol)
   Genes: 883062.8.peg.1523

4. 2,3-Cyclic GMP 3-nucleotidohydrolase, EC 3.1.4.16
   2,3-Cyclic GMP + H2O → 3-GMP + H+  (cytosol)
   Genes: 883062.8.peg.1523

5. Adenylate Kinase, EC 2.7.4.3
   AMP + ATP ⇌ 2 ADP  (cytosol)
   Genes: 883062.5.1537_17.peg

6. adenylate kinase (dTTP)
   AMP + dTTP ⇌ ADP + dTDP  (cytosol)
   Genes: 883062.5.1537_17.peg

7. Adentylate Kinase (GTP), EC 2.7.4.10, 2.7.4.4
   AMP + GTP ⇌ ADP + GDP  (cytosol)
   Genes: 883062.5.1537_17.peg

8. Adenylate Cyclase, EC 4.6.1.1
   ATP → 3,5-cyclic AMP(1-) + Diphosphate  (cytosol)
   Genes: 883062.8.peg.148

9. ADPribose Diphosphatase, EC 3.6.1.13
   ADPribose + H2O → AMP + 2 H+ + alpha-D-Ribose 5-phosphate  (cytosol)
   Genes: 883062.8.peg.817

10. Adenylosuccinate Synthase, EC 6.3.4.4
   L-aspartate + GTP + IMP → N6-(1,2-Dicarboxyethyl)-AMP + GDP + 2 H+ + phosphate  (cytosol)
   Genes: 883062.5.183.peg

11. 3, 5-Bisphosphate Nucleotidase, EC 3.1.3.7, 3.1.3.97
   H2O + adenosine 3,5-bismonophosphate(4-) → AMP + phosphate  (cytosol)

12. IMP Dehydrogenase, EC 1.1.1.205
   H2O + IMP + NAD+ → H+ + NADH + Xanthosine 5-phosphate  (cytosol)
   Genes: 883062.5.354_19.peg or 883062.5.822_19.peg

13. GMP Synthase, EC 6.3.5.2
   ATP + L-glutamine + H2O + Xanthosine 5-phosphate → AMP + L-glutamate + GMP + 2 H+ + Diphosphate  (cytosol)
   Genes: 883062.5.1051_17.peg or 883062.5.1395_17.peg

14. Guanylate Kinase (GMP:ATP), EC 2.7.4.8
   ATP + GMP ⇌ ADP + GDP  (cytosol)

15. 5-Nucleotidase (GMP), EC 3.1.3.5
   GMP + H2O → Guanosine + phosphate  (cytosol)
   Genes: 883062.8.peg.1523

16. Guanosine ribohydrolase, EC 3.2.2.1
   Guanosine + H2O → Guanine + D-ribose  (cytosol)
   Genes: 883062.8.peg.494

17. 5-Nucleotidase (XMP), EC 3.1.3.5
   H2O + Xanthosine 5-phosphate → phosphate + xanthosine  (cytosol)
   Genes: 883062.8.peg.1523

18. Xanthosine hydrolase, EC 3.2.2.8
   H2O + xanthosine → D-ribose + Xanthine  (cytosol)
   Genes: 883062.8.peg.494

19. Inosine hydrolase, EC 3.2.2.8
   H2O + Inosine → Hypoxanthine + D-ribose  (cytosol)
   Genes: 883062.8.peg.494

20. 5-Nucleotidase (dAMP), EC 3.1.3.5, 3.1.3.89
   dAMP(2-) + H2O → 2-deoxyadenosine + phosphate  (cytosol)
   Genes: 883062.8.peg.1523

21. 5-Nucleotidase (AMP), EC 3.1.3.5
   AMP + H2O → Adenosine + phosphate  (cytosol)
   Genes: 883062.8.peg.1523

22. 5-Nucleotidase (dGMP), EC 3.1.3.5, 3.1.3.89
   dGMP + H2O → Deoxyguanosine + phosphate  (cytosol)
   Genes: 883062.8.peg.1523

23. Ribonucleoside-Diphosphate Reductase (ADP), EC 1.17.4.1
   ADP + Reduced thioredoxin → dADP + H2O + Oxidized thioredoxin  (cytosol)
   Genes: 883062.8.peg.1642 and 883062.8.peg.1641 and 883062.8.peg.1643

24. adenylate kinase (dATP)
   AMP + dATP ⇌ ADP + dADP  (cytosol)
   Genes: 883062.5.1537_17.peg

25. ATP:AMP Phosphotransferase Ec:2.7.4.11
   ATP + dAMP(2-) ⇌ ADP + dADP  (cytosol)
   Genes: 883062.8.peg.1553

26. Ribonucleoside-Diphosphate Reductase (GDP), EC 1.17.4.1
   GDP + Reduced thioredoxin → dGDP + H2O + Oxidized thioredoxin  (cytosol)
   Genes: 883062.8.peg.1642 and 883062.8.peg.1641 and 883062.8.peg.1643

27. adenylate kinase (dGTP)
   AMP + dGTP ⇌ ADP + dGDP  (cytosol)
   Genes: 883062.5.1537_17.peg

28. Ribonucleoside-Diphosphate Reductase (UDP), EC 1.17.4.1
   Reduced thioredoxin + UDP → dUDP + H2O + Oxidized thioredoxin  (cytosol)
   Genes: 883062.8.peg.1642 and 883062.8.peg.1641 and 883062.8.peg.1643

29. adenylate kinase (dUTP)
   AMP + dUTP ⇌ ADP + dUDP  (cytosol)
   Genes: 883062.5.1537_17.peg

30. ATP:dUMP Phosphotransferase, EC 3.2.1.18
   ATP + dUMP ⇌ ADP + dUDP  (cytosol)
   Genes: 883062.8.peg.1056

31. ribonucleoside-triphosphate reductase (ATP), EC 1.17.4.2
   ATP + Reduced thioredoxin → dATP + H2O + Oxidized thioredoxin  (cytosol)
   Genes: 883062.8.peg.498

32. ribonucleoside-triphosphate reductase (GTP), EC 1.17.4.2
   GTP + Reduced thioredoxin → dGTP + H2O + Oxidized thioredoxin  (cytosol)
   Genes: 883062.8.peg.498

33. Nucleoside triphosphate tripolyhydrolase, EC 3.1.5.1
   dGTP + H2O → Deoxyguanosine + triphosphate(5-)  (cytosol)
   Genes: 883062.8.peg.1359

34. adenylate kinase (Inorganic triphosphate), EC 2.7.4.3
   AMP + triphosphate(5-) ⇌ ADP + Diphosphate  (cytosol)
   Genes: 883062.8.peg.1553

35. Sulfate Adenylyltransferase, EC 2.7.7.4
   ATP + H+ + sulfate → 5-adenylyl sulfate(2-) + Diphosphate  (cytosol)
   Genes: 883062.5.1774_4.peg or 883062.5.483_11.peg

36. Thymidylate Synthase, EC 2.1.1.45
   dUMP + 5,10-Methylenetetrahydrofolate → 7,8-Dihydrofolate + dTMP  (cytosol)
   Genes: 883062.5.1478_20.peg

37. DTMP Kinase, EC 2.7.4.12, 2.7.4.13, 2.7.4.9
   ATP + dTMP → ADP + dTDP  (cytosol)
   Genes: 883062.8.peg.1757

38. UMP Kinase, EC 2.7.4.14, 2.7.4.22, 2.7.4.4
   ATP + UMP ⇌ ADP + UDP  (cytosol)
   Genes: 883062.8.peg.1056

39. adenylate kinase (CTP)
   AMP + CTP ⇌ ADP + CDP  (cytosol)
   Genes: 883062.5.1537_17.peg

40. Ribonucleoside-Diphosphate Reductase (CDP), EC 1.17.4.1
   CDP + Reduced thioredoxin → dCDP + H2O + Oxidized thioredoxin  (cytosol)
   Genes: 883062.8.peg.1642 and 883062.8.peg.1641 and 883062.8.peg.1643

41. adenylate kinase (dCTP)
   AMP + dCTP ⇌ ADP + dCDP  (cytosol)
   Genes: 883062.5.1537_17.peg

42. CTP Synthase (NH3), EC 6.3.4.2
   ATP + Ammonium + UTP → ADP + CTP + 2 H+ + phosphate  (cytosol)
   Genes: 883062.8.peg.880

43. dCTP deaminase, EC 3.5.4.13
   CTP + H2O + H+ → Ammonium + UTP  (cytosol)
   Genes: 883062.8.peg.1837

44. ribonucleoside-triphosphate reductase (UTP), EC 1.17.4.2
   Reduced thioredoxin + UTP → dUTP + H2O + Oxidized thioredoxin  (cytosol)
   Genes: 883062.8.peg.498

45. Uridine triphosphate:AMP phosphotransferase, EC 2.7.4.10
   AMP + UTP ⇌ ADP + UDP  (cytosol)
   Genes: 883062.5.1537_17.peg

46. ribonucleoside-triphosphate reductase (CTP), EC 1.17.4.2
   CTP + Reduced thioredoxin → dCTP + H2O + Oxidized thioredoxin  (cytosol)
   Genes: 883062.8.peg.498

47. dCTP deaminase, EC 3.5.4.13
   dCTP + H2O + H+ → dUTP + Ammonium  (cytosol)
   Genes: 883062.8.peg.1837

Genes: 883062.8.peg.1523, 883062.5.1537_17.peg, 883062.8.peg.1553, 883062.8.peg.148, 883062.8.peg.817, 883062.5.183.peg, 883062.8.peg.880, 883062.8.peg.1837, 883062.8.peg.1757, 883062.5.1051_17.peg, 883062.5.1395_17.peg, 883062.8.peg.494, 883062.5.354_19.peg, 883062.5.822_19.peg, 883062.8.peg.1359, 883062.8.peg.1642, 883062.8.peg.1641, 883062.8.peg.1643, 883062.8.peg.498, 883062.5.1774_4.peg, 883062.5.483_11.peg, 883062.5.1478_20.peg, 883062.8.peg.1056